One subsystem of AGORA2 Streptococcus pneumoniae GA02270, a genome-scale metabolic model of Streptococcus pneumoniae GA02270, version 2.01: 3 reactions.

- H2O + hyaluronan => D-glucuronate + hyaluronan degradation product 1 in the extracellular space. beta-glucuronidase, hyaluronan degradation (EC 3.2.1.31), no gene assigned.
- H2O + hyaluronan degradation product 1 => N-acetyl-D-glucosamine + hyaluronan biosynthesis, precursor 1 in the extracellular space. beta-N-acetylhexosaminidase, hyaluronan degradation (EC 3.2.1.52), no gene assigned.
- 2 H2O + hyaluronan biosynthesis, precursor 1 => N-acetyl-D-glucosamine + D-glucuronate in the extracellular space. beta-glucuronidase, hyaluronan degradation (EC 3.2.1.31), no gene assigned.

Subsystem: Hyaluronan metabolism